Lipoic acid metabolism - Staphylococcus aureus subsp. aureus 71193 (MSSA)
KEGG pathway sud00785
Organism: Staphylococcus aureus subsp. aureus 71193 (MSSA) (Prokaryotes > Bacteria > Bacilli > Staphylococcus)
The steps and any description are KEGG's general ones. This genome's genes are matched to them by orthology.
Class: Metabolism > Metabolism of cofactors and vitamins

Pyruvate oxidation, pyruvate => acetyl-CoA (module M00307, complete in this genome):
1. Pyruvate + Thiamin diphosphate => 2-(alpha-Hydroxyethyl)thiamine diphosphate. Pyruvate + Thiamin diphosphate <=> 2-(alpha-Hydroxyethyl)thiamine diphosphate + CO2 (R00014, EC 1.2.4.1). Catalysed by pyruvate dehydrogenase E1 component subunit alpha: ST398NM01_1090; pyruvate dehydrogenase E1 component subunit beta: ST398NM01_1091.
2. 2-(alpha-Hydroxyethyl)thiamine diphosphate + Enzyme N6-(lipoyl)lysine <=> [Dihydrolipoyllysine-residue acetyltransferase] S-acetyldihydrolipoyllysine + Thiamin diphosphate (R03270, EC 1.2.4.1). Catalysed by pyruvate dehydrogenase E1 component subunit alpha: ST398NM01_1090; pyruvate dehydrogenase E1 component subunit beta: ST398NM01_1091.
3. [Dihydrolipoyllysine-residue acetyltransferase] S-acetyldihydrolipoyllysine => Acetyl-CoA + Enzyme N6-(dihydrolipoyl)lysine. Acetyl-CoA + Enzyme N6-(dihydrolipoyl)lysine <=> CoA + [Dihydrolipoyllysine-residue acetyltransferase] S-acetyldihydrolipoyllysine (R02569, EC 2.3.1.12). Catalysed by pyruvate dehydrogenase E2 component (dihydrolipoyllysine-residue acetyltransferase): ST398NM01_1092.
  Alternative to steps 1-3: Pyruvate => Acetyl-CoA. Pyruvate + CoA + NAD+ <=> Acetyl-CoA + CO2 + NADH + H+ (R00209, EC 1.2.1.104). Catalysed by pyruvate dehydrogenase E1 component subunit alpha: ST398NM01_1090; pyruvate dehydrogenase E1 component subunit beta: ST398NM01_1091; dihydrolipoyl dehydrogenase: ST398NM01_1093, ST398NM01_1584; pyruvate dehydrogenase E2 component (dihydrolipoyllysine-residue acetyltransferase): ST398NM01_1092.
4. Enzyme N6-(dihydrolipoyl)lysine <=> Enzyme N6-(lipoyl)lysine. Enzyme N6-(dihydrolipoyl)lysine + NAD+ <=> Enzyme N6-(lipoyl)lysine + NADH + H+ (R07618, EC 1.8.1.4). Catalysed by dihydrolipoyl dehydrogenase: ST398NM01_1093, ST398NM01_1584.

Glycine cleavage system (module M00621, complete in this genome):
1. Glycine + Lipoylprotein <=> [Protein]-S8-aminomethyldihydrolipoyllysine + CO2 (R03425, EC 1.4.4.2). Catalysed by glycine cleavage system P protein (glycine dehydrogenase) subunit 1: ST398NM01_1601; glycine cleavage system P protein (glycine dehydrogenase) subunit 2: ST398NM01_1600.
2. [Protein]-S8-aminomethyldihydrolipoyllysine + Tetrahydrofolate <=> Dihydrolipoylprotein + 5,10-Methylenetetrahydrofolate + Ammonia (R04125, EC 2.1.2.10). Catalysed by glycine cleavage system T protein (aminomethyltransferase): ST398NM01_1602.
3. Dihydrolipoylprotein <=> Lipoylprotein. Dihydrolipoylprotein + NAD+ <=> Lipoylprotein + NADH + H+ (R03815, EC 1.8.1.4). Catalysed by dihydrolipoyl dehydrogenase: ST398NM01_1093, ST398NM01_1584.
4. From the substrate of step 2: Glycine + Tetrahydrofolate => Ammonia + 5,10-Methylenetetrahydrofolate. Glycine + Tetrahydrofolate + NAD+ <=> 5,10-Methylenetetrahydrofolate + Ammonia + CO2 + NADH + H+ (R01221, EC 1.4.1.27). Catalysed by glycine cleavage system P protein (glycine dehydrogenase) subunit 1: ST398NM01_1601; glycine cleavage system P protein (glycine dehydrogenase) subunit 2: ST398NM01_1600; dihydrolipoyl dehydrogenase: ST398NM01_1093, ST398NM01_1584; glycine cleavage system T protein (aminomethyltransferase): ST398NM01_1602; glycine cleavage system H protein: ST398NM01_0887.

Lipoic acid biosynthesis, animals and bacteria, octanoyl-ACP => dihydrolipoyl-H => dihydrolipoyl-E2 (module M00883, complete in this genome):
1. Octanoyl-[acp] => [Glycine cleavage system H]-N6-octanoyl-L-lysine. Octanoyl-[acp] + Glycine cleavage system H <=> [Glycine cleavage system H]-N6-octanoyl-L-lysine + Acyl-carrier protein (R12428, EC 2.3.1.181). Catalysed by lipoyl(octanoyl) transferase: ST398NM01_1598.
2. [Glycine cleavage system H]-N6-octanoyl-L-lysine => Dihydrolipoylprotein. [Glycine cleavage system H]-N6-octanoyl-L-lysine + [Fe-S] cluster scaffold protein carrying a [4Fe-4S]2+ cluster + 2 S-Adenosyl-L-methionine + 2 Reduced [2Fe-2S] ferredoxin + 8 H+ <=> Dihydrolipoylprotein + [Fe-S] cluster scaffold protein + 2 Hydrogen sulfide + 4 Fe2+ + 2 L-Methionine + 2 5'-Deoxyadenosine + 2 Oxidized [2Fe-2S] ferredoxin (R12424, EC 2.8.1.8). Catalysed by lipoyl synthase: ST398NM01_0908.
3. Dihydrolipoylprotein => Enzyme N6-(dihydrolipoyl)lysine. Dihydrolipoylprotein + Lipoyl-carrier protein E2 <=> Glycine cleavage system H + Enzyme N6-(dihydrolipoyl)lysine (R12432, EC 2.3.1.204). Catalysed by lipoyl-[GcvH]:protein N-lipoyltransferase: ST398NM01_0663.

Further reactions:
  [Lipoyl-carrier protein E2]-N6-octanoyl-L-lysine => Enzyme N6-(dihydrolipoyl)lysine. [Lipoyl-carrier protein E2]-N6-octanoyl-L-lysine + [Fe-S] cluster scaffold protein carrying a [4Fe-4S]2+ cluster + 2 S-Adenosyl-L-methionine + 2 Reduced [2Fe-2S] ferredoxin + 8 H+ <=> Enzyme N6-(dihydrolipoyl)lysine + [Fe-S] cluster scaffold protein + 2 Hydrogen sulfide + 4 Fe2+ + 2 L-Methionine + 2 5'-Deoxyadenosine + 2 Oxidized [2Fe-2S] ferredoxin (R12423, EC 2.8.1.8). Catalysed by lipoyl synthase: ST398NM01_0908.
  Links Enzyme N6-(dihydrolipoyl)lysine + 2-Methylpropanoyl-CoA and [Dihydrolipoyllysine-residue (2-methylpropanoyl)transferase] S-(2-methylpropanoyl)dihydrolipoyllysine. 2-Methylpropanoyl-CoA + Enzyme N6-(dihydrolipoyl)lysine <=> CoA + [Dihydrolipoyllysine-residue (2-methylpropanoyl)transferase] S-(2-methylpropanoyl)dihydrolipoyllysine (R02662, EC 2.3.1.168). Catalysed by 2-oxoisovalerate dehydrogenase E2 component (dihydrolipoyl transacylase): ST398NM01_1581.
  Links Enzyme N6-(dihydrolipoyl)lysine + (S)-2-Methylbutanoyl-CoA and [Dihydrolipoyllysine-residue (2-methylpropanoyl)transferase] S-(2-methylbutanoyl)dihydrolipoyllysine. (S)-2-Methylbutanoyl-CoA + Enzyme N6-(dihydrolipoyl)lysine <=> CoA + [Dihydrolipoyllysine-residue (2-methylpropanoyl)transferase] S-(2-methylbutanoyl)dihydrolipoyllysine (R03174, EC 2.3.1.168). Catalysed by 2-oxoisovalerate dehydrogenase E2 component (dihydrolipoyl transacylase): ST398NM01_1581.
  Links Enzyme N6-(dihydrolipoyl)lysine + 3-Methylbutanoyl-CoA and [Dihydrolipoyllysine-residue (2-methylpropanoyl)transferase] S-(3-methylbutanoyl)dihydrolipoyllysine. 3-Methylbutanoyl-CoA + Enzyme N6-(dihydrolipoyl)lysine <=> CoA + [Dihydrolipoyllysine-residue (2-methylpropanoyl)transferase] S-(3-methylbutanoyl)dihydrolipoyllysine (R04097, EC 2.3.1.168). Catalysed by 2-oxoisovalerate dehydrogenase E2 component (dihydrolipoyl transacylase): ST398NM01_1581.
  2-Oxoglutarate + Thiamin diphosphate => 3-Carboxy-1-hydroxypropyl-ThPP. 2-Oxoglutarate + Thiamin diphosphate <=> 3-Carboxy-1-hydroxypropyl-ThPP + CO2 (R00621, EC 1.2.4.2). Catalysed by 2-oxoglutarate dehydrogenase E1 component: ST398NM01_1415.
  3-Carboxy-1-hydroxypropyl-ThPP + Enzyme N6-(lipoyl)lysine <=> [Dihydrolipoyllysine-residue succinyltransferase] S-succinyldihydrolipoyllysine + Thiamin diphosphate (R03316, EC 1.2.4.2). Catalysed by 2-oxoglutarate dehydrogenase E1 component: ST398NM01_1415.
  Links Thiamin diphosphate + 3-Methyl-2-oxobutanoic acid and 2-Methyl-1-hydroxypropyl-ThPP. 3-Methyl-2-oxobutanoic acid + Thiamin diphosphate <=> 2-Methyl-1-hydroxypropyl-ThPP + CO2 (R07599, EC 1.2.4.4). Catalysed by 2-oxoisovalerate dehydrogenase E1 component subunit alpha: ST398NM01_1583; 2-oxoisovalerate dehydrogenase E1 component subunit beta: ST398NM01_1582.
  Links 2-Methyl-1-hydroxypropyl-ThPP + Enzyme N6-(lipoyl)lysine and Thiamin diphosphate + [Dihydrolipoyllysine-residue (2-methylpropanoyl)transferase] S-(2-methylpropanoyl)dihydrolipoyllysine. 2-Methyl-1-hydroxypropyl-ThPP + Enzyme N6-(lipoyl)lysine <=> [Dihydrolipoyllysine-residue (2-methylpropanoyl)transferase] S-(2-methylpropanoyl)dihydrolipoyllysine + Thiamin diphosphate (R07600, EC 1.2.4.4). Catalysed by 2-oxoisovalerate dehydrogenase E1 component subunit alpha: ST398NM01_1583; 2-oxoisovalerate dehydrogenase E1 component subunit beta: ST398NM01_1582.
  Links Thiamin diphosphate + 4-Methyl-2-oxopentanoate and 3-Methyl-1-hydroxybutyl-ThPP. 4-Methyl-2-oxopentanoate + Thiamin diphosphate <=> 3-Methyl-1-hydroxybutyl-ThPP + CO2 (R07601, EC 1.2.4.4). Catalysed by 2-oxoisovalerate dehydrogenase E1 component subunit alpha: ST398NM01_1583; 2-oxoisovalerate dehydrogenase E1 component subunit beta: ST398NM01_1582.
  Links 3-Methyl-1-hydroxybutyl-ThPP + Enzyme N6-(lipoyl)lysine and Thiamin diphosphate + [Dihydrolipoyllysine-residue (2-methylpropanoyl)transferase] S-(3-methylbutanoyl)dihydrolipoyllysine. 3-Methyl-1-hydroxybutyl-ThPP + Enzyme N6-(lipoyl)lysine <=> [Dihydrolipoyllysine-residue (2-methylpropanoyl)transferase] S-(3-methylbutanoyl)dihydrolipoyllysine + Thiamin diphosphate (R07602, EC 1.2.4.4). Catalysed by 2-oxoisovalerate dehydrogenase E1 component subunit alpha: ST398NM01_1583; 2-oxoisovalerate dehydrogenase E1 component subunit beta: ST398NM01_1582.
  Links Thiamin diphosphate + (S)-3-Methyl-2-oxopentanoic acid and 2-Methyl-1-hydroxybutyl-ThPP. (S)-3-Methyl-2-oxopentanoic acid + Thiamin diphosphate <=> 2-Methyl-1-hydroxybutyl-ThPP + CO2 (R07603, EC 1.2.4.4). Catalysed by 2-oxoisovalerate dehydrogenase E1 component subunit alpha: ST398NM01_1583; 2-oxoisovalerate dehydrogenase E1 component subunit beta: ST398NM01_1582.
  Links 2-Methyl-1-hydroxybutyl-ThPP + Enzyme N6-(lipoyl)lysine and Thiamin diphosphate + [Dihydrolipoyllysine-residue (2-methylpropanoyl)transferase] S-(2-methylbutanoyl)dihydrolipoyllysine. 2-Methyl-1-hydroxybutyl-ThPP + Enzyme N6-(lipoyl)lysine <=> [Dihydrolipoyllysine-residue (2-methylpropanoyl)transferase] S-(2-methylbutanoyl)dihydrolipoyllysine + Thiamin diphosphate (R07604, EC 1.2.4.4). Catalysed by 2-oxoisovalerate dehydrogenase E1 component subunit alpha: ST398NM01_1583; 2-oxoisovalerate dehydrogenase E1 component subunit beta: ST398NM01_1582.
  [Dihydrolipoyllysine-residue succinyltransferase] S-glutaryldihydrolipoyllysine => Enzyme N6-(dihydrolipoyl)lysine + Glutaryl-CoA. Glutaryl-CoA + Enzyme N6-(dihydrolipoyl)lysine <=> CoA + [Dihydrolipoyllysine-residue succinyltransferase] S-glutaryldihydrolipoyllysine (R02571, EC 2.3.1.61). Catalysed by 2-oxoglutarate dehydrogenase E2 component (dihydrolipoamide succinyltransferase): ST398NM01_1414.
  [Dihydrolipoyllysine-residue succinyltransferase] S-succinyldihydrolipoyllysine => Succinyl-CoA + Enzyme N6-(dihydrolipoyl)lysine. Succinyl-CoA + Enzyme N6-(dihydrolipoyl)lysine <=> CoA + [Dihydrolipoyllysine-residue succinyltransferase] S-succinyldihydrolipoyllysine (R02570, EC 2.3.1.61). Catalysed by 2-oxoglutarate dehydrogenase E2 component (dihydrolipoamide succinyltransferase): ST398NM01_1414.
  (R)-Lipoate => Lipoyl-AMP. ATP + (R)-Lipoate <=> Diphosphate + Lipoyl-AMP (R07770, EC 6.3.1.20). Catalysed by lipoate---protein ligase: ST398NM01_0408, ST398NM01_1025.
  Octanoic acid => [Lipoyl-carrier protein E2]-N6-octanoyl-L-lysine. ATP + Octanoic acid + Lipoyl-carrier protein E2 <=> [Lipoyl-carrier protein E2]-N6-octanoyl-L-lysine + AMP + Diphosphate (R12429, EC 6.3.1.20). Catalysed by lipoate---protein ligase: ST398NM01_0408, ST398NM01_1025.
  (R)-Lipoate => Lipoylprotein. ATP + (R)-Lipoate + Glycine cleavage system H <=> Lipoylprotein + AMP + Diphosphate (R12433, EC 6.3.1.20). Catalysed by lipoate---protein ligase: ST398NM01_0408, ST398NM01_1025.
  Dihydrolipoate => Dihydrolipoyl-AMP. ATP + Dihydrolipoate <=> Dihydrolipoyl-AMP + Diphosphate (R12434). Catalysed by lipoate---protein ligase: ST398NM01_0408, ST398NM01_1025.
  (R)-Lipoate => Enzyme N6-(lipoyl)lysine. ATP + (R)-Lipoate + Lipoyl-carrier protein E2 <=> Enzyme N6-(lipoyl)lysine + AMP + Diphosphate (R12449, EC 6.3.1.20). Catalysed by lipoate---protein ligase: ST398NM01_0408, ST398NM01_1025.

Modules complete in this genome:
  Glycine cleavage system (M00621)
  Pyruvate oxidation, pyruvate => acetyl-CoA (M00307)
  Lipoic acid biosynthesis, animals and bacteria, octanoyl-ACP => dihydrolipoyl-H => dihydrolipoyl-E2 (M00883)
